One subsystem of blankName (SysBioChalmers/Yarrowia_Multifactor), a genome-scale metabolic model of Yarrowia lipolytica CLIB122: 5 reactions and 2 genes.

reaction | equation | compartment | EC | gene rule | PMID
hydroxymethylglutaryl CoA synthase | acetoacetyl-CoA + H2O + acetyl-CoA + 2.47485 prot_Q6BZW0 → H+_p+1 + 3-hydroxy-3-methylglutaryl-CoA + coenzyme A | cytoplasm | - | YALI0F30481g | -
hydroxymethylglutaryl CoA synthase | acetoacetyl-CoA [mitochondrion] + H2O [mitochondrion] + acetyl-CoA [mitochondrion] + 2.47485 prot_Q6BZW0 [cytoplasm] → H+_p+1 [mitochondrion] + 3-hydroxy-3-methylglutaryl-CoA [mitochondrion] + coenzyme A [mitochondrion] | several | - | YALI0F30481g | -
hydroxymethylglutaryl-CoA lyase | 3-hydroxy-3-methylglutaryl-CoA [mitochondrion] + 0.826397 prot_standard [cytoplasm] → acetoacetate [mitochondrion] + acetyl-CoA [mitochondrion] | several | - | - | -
succinyl-CoA:acetoacetate CoA-transferase | succinyl-CoA [mitochondrion] + acetoacetate [mitochondrion] + 3.15348 prot_Q6C7A4 [cytoplasm] → acetoacetyl-CoA [mitochondrion] + succinate [mitochondrion] | several | - | YALI0E02398g | -
succinyl-CoA:acetoacetate CoA-transferase (reversible) | acetoacetyl-CoA [mitochondrion] + succinate [mitochondrion] + 1.86904 prot_Q6C7A4 [cytoplasm] → succinyl-CoA [mitochondrion] + acetoacetate [mitochondrion] | several | - | YALI0E02398g | -

Genes: YALI0F30481g, YALI0E02398g

Subsystem: Synthesis and degradation of ketone bodies